Valine, leucine and isoleucine degradation in an organism or community that the file does not name
Subsystem of SRR9220747.asm1 (Gibbons-Lab/2021_microbiome_course_data), a genome-scale metabolic model of an organism or community that the file does not name. It holds 5 reactions and 3 genes.
The model file names no subsystems; reactions are grouped by the subsystem or pathway that their identifiers have in BiGG, VMH, KEGG or MetaCyc, so a group may be only a fragment of its pathway.

1. Methylcrotonoyl-CoA carboxylase, EC 6.4.1.4
   3-Methylbut-2-enoyl-CoA + ATP + Bicarbonate → 3-Methylglutaconyl-CoA + ADP + H+ + Phosphate  (cytosol)
   Genes: k141_23_314 and k141_23_315
   KEGG R04138; MetaNetX MNXR101411

2. Methylglutaconyl-CoA hydratase, EC 4.2.1.18
   3-Methylglutaconyl-CoA + H2O ⇌ Hydroxymethylglutaryl CoA  (cytosol)
   MetaNetX MNXR101513

3. 2-oxoisovalerate dehydrogenase (acylating; 4-methyl-2-oxopentaoate), EC 1.2.1.25
   4-Methyl-2-oxopentanoate + CoA + NAD+ ⇌ CO2 + Isovaleryl-CoA + NADH  (cytosol)
   Genes: k141_19_15
   Rhea 25177, 25178; KEGG R01651; MetaNetX MNXR102172

4. 2-oxoisovalerate dehydrogenase (acylating; 3-methyl-2-oxobutanoate), EC 1.2.1.25
   3-Methyl-2-oxobutanoate + CoA + NAD+ → CO2 + Isobutyryl-CoA + NADH  (cytosol)
   Genes: k141_19_15
   Rhea 13997, 13998; KEGG R01210; MetaNetX MNXR102173

5. 2-oxoisovalerate dehydrogenase (acylating; 3-methyl-2-oxopentanoate), EC 1.2.1.25
   (S)-3-Methyl-2-oxopentanoate + CoA + NAD+ → 2-Methylbutanoyl-CoA + CO2 + NADH  (cytosol)
   Genes: k141_19_15
   Rhea 30907, 30908; MetaNetX MNXR102174

Genes: k141_23_314, k141_23_315, k141_19_15